Clostridium_pasteurianum_BC1_SEED_model (Waschina/gapseqEval): Reactions with no subsystem (part 2 of 3)
Organism: Clostridium pasteurianum BC1
364 reactions and 254 genes.

reaction | equation | compartment | EC | gene rule | PMID
9-methyl-decanoyl-ACP:malonyl-[acyl-carrier-protein] C-acyltransferase (decarboxylating) | Malonyl-acyl-carrierprotein- + 9-methyl-decanoyl-ACP -> CO2 + ACP + 11-methyl-3-oxo-dodecanoyl-ACP | cytosol_0 | 2.3.1.0 | (fig|86416.3.peg.4802 or fig|86416.3.peg.2090) and fig|86416.3.peg.4806 | -
11-methyl-3-oxo-dodecanoyl-ACP:NADP+ oxidoreductase | H+ + NADPH + 11-methyl-3-oxo-dodecanoyl-ACP -> 11-methyl-3-hydroxy-dodecanoyl-ACP + NADP | cytosol_0 | 1.1.1.0 | unknown gene | -
11-methyl-3-hydroxy-dodecanoyl-ACP hydro-lyase | 11-methyl-3-hydroxy-dodecanoyl-ACP -> H2O + 11-methyl-trans-dodec-2-enoyl-ACP | cytosol_0 | 4.2.1.0 | unknown gene | -
11-methyl-trans-dodec-2-enoyl-ACP:NAD+ oxidoreductase (A-specific) | H+ + NADH + 11-methyl-trans-dodec-2-enoyl-ACP -> 11-methyl-dodecanoyl-ACP + NAD | cytosol_0 | 1.3.1.0 | unknown gene | -
11-methyl-dodecanoyl-ACP:malonyl-[acyl-carrier-protein] C-acyltransferase (decarboxylating) | Malonyl-acyl-carrierprotein- + 11-methyl-dodecanoyl-ACP -> CO2 + ACP + 13-methyl-3-oxo-tetra-decanoyl-ACP | cytosol_0 | 2.3.1.0 | (fig|86416.3.peg.4802 or fig|86416.3.peg.2090) and fig|86416.3.peg.4806 | -
13-methyl-3-oxo-tetra-decanoyl-ACP:NADP+ oxidoreductase | H+ + NADPH + 13-methyl-3-oxo-tetra-decanoyl-ACP -> 13-methyl-3-hydroxy-tetra-decanoyl-ACP + NADP | cytosol_0 | 1.1.1.0 | unknown gene | -
13-methyl-3-hydroxy-tetra-decanoyl-ACP hydro-lyase | 13-methyl-3-hydroxy-tetra-decanoyl-ACP -> H2O + 13-methyl-trans-tetra-dec-2-enoyl-ACP | cytosol_0 | 4.2.1.0 | unknown gene | -
13-methyl-trans-tetra-dec-2-enoyl-ACP:NAD+ oxidoreductase (A-specific) | 13-methyl-trans-tetra-dec-2-enoyl-ACP + NADH + H+ -> NAD + 13-methyl-tetra-decanoyl-ACP | cytosol_0 | 1.3.1.0 | unknown gene | -
13-methyl-tetra-decanoyl-ACP:malonyl-[acyl-carrier-protein] C-acyltransferase (decarboxylating) | Malonyl-acyl-carrierprotein- + 13-methyl-tetra-decanoyl-ACP -> CO2 + ACP + 15-methyl-3-oxo-hexa-decanoyl-ACP | cytosol_0 | 2.3.1.0 | (fig|86416.3.peg.4802 or fig|86416.3.peg.2090) and fig|86416.3.peg.4806 | -
15-methyl-3-oxo-hexa-decanoyl-ACP:NADP+ oxidoreductase | H+ + 15-methyl-3-oxo-hexa-decanoyl-ACP + NADPH -> NADP + 15-methyl-3-hydroxy-hexa-decanoyl-ACP | cytosol_0 | 1.1.1.0 | unknown gene | -
15-methyl-3-hydroxy-hexa-decanoyl-ACP hydro-lyase | 15-methyl-3-hydroxy-hexa-decanoyl-ACP -> H2O + 15-methyl-trans-hexa-dec-2-enoyl-ACP | cytosol_0 | 4.2.1.0 | unknown gene | -
15-methyl-trans-hexa-dec-2-enoyl-ACP:NAD+ oxidoreductase (A-specific) | H+ + NADH + 15-methyl-trans-hexa-dec-2-enoyl-ACP -> 15-methyl-hexa-decanoyl-ACP + NAD | cytosol_0 | 1.3.1.0 | unknown gene | -
4-methyl-3-oxo-hexanoyl-ACP:NADP+ oxidoreductase | 4-methyl-3-oxo-hexanoyl-ACP + NADPH + H+ -> NADP + 4-methyl-3-hydroxy-hexanoyl-ACP | cytosol_0 | 1.1.1.0 | unknown gene | -
4-methyl-3-hydroxy-hexanoyl-ACP hydro-lyase | 4-methyl-3-hydroxy-hexanoyl-ACP -> H2O + 4-methyl-trans-hex-2-enoyl-ACP | cytosol_0 | 4.2.1.0 | unknown gene | -
4-methyl-trans-hex-2-enoyl-ACP:NADP+ oxidoreductase (A-specific) | 4-methyl-trans-hex-2-enoyl-ACP + NADPH + H+ -> 4-methyl-hexanoyl-ACP + NADP | cytosol_0 | 1.3.1.0 | unknown gene | -
4-methyl-hexanoyl-ACP:malonyl-[acyl-carrier-protein] C-acyltransferase (decarboxylating) | Malonyl-acyl-carrierprotein- + 4-methyl-hexanoyl-ACP -> CO2 + ACP + 6-methyl-3-oxo-octanoyl-ACP | cytosol_0 | 2.3.1.0 | (fig|86416.3.peg.4802 or fig|86416.3.peg.2090) and fig|86416.3.peg.4806 | -
6-methyl-3-oxo-octanoyl-ACP:NADP+ oxidoreductase | NADPH + H+ + 6-methyl-3-oxo-octanoyl-ACP -> NADP + 6-methyl-3-hydroxy-octanoyl-ACP | cytosol_0 | 1.1.1.0 | unknown gene | -
6-methyl-3-hydroxy-octanoyl-ACP hydro-lyase | 6-methyl-3-hydroxy-octanoyl-ACP -> H2O + 6-methyl-trans-oct-2-enoyl-ACP | cytosol_0 | 4.2.1.0 | unknown gene | -
6-methyl-trans-oct-2-enoyl-ACP:NAD+ oxidoreductase (A-specific) | 6-methyl-trans-oct-2-enoyl-ACP + H+ + NADH -> NAD + 6-methyl-octanoyl-ACP | cytosol_0 | 1.3.1.0 | unknown gene | -
6-methyl-octanoyl-ACP:malonyl-[acyl-carrier-protein] C-acyltransferase (decarboxylating) | Malonyl-acyl-carrierprotein- + 6-methyl-octanoyl-ACP -> CO2 + ACP + 8-methyl-3-oxo-decanoyl-ACP | cytosol_0 | 2.3.1.0 | (fig|86416.3.peg.4802 or fig|86416.3.peg.2090) and fig|86416.3.peg.4806 | -
8-methyl-3-oxo-decanoyl-ACP:NADP+ oxidoreductase | 8-methyl-3-oxo-decanoyl-ACP + H+ + NADPH -> NADP + 8-methyl-3-hydroxy-decanoyl-ACP | cytosol_0 | 1.1.1.0 | unknown gene | -
8-methyl-3-hydroxy-decanoyl-ACP hydro-lyase | 8-methyl-3-hydroxy-decanoyl-ACP -> 8-methyl-trans-dec-2-enoyl-ACP + H2O | cytosol_0 | 4.2.1.0 | unknown gene | -
8-methyl-trans-dec-2-enoyl-ACP:NAD+ oxidoreductase (A-specific) | 8-methyl-trans-dec-2-enoyl-ACP + H+ + NADH -> 8-methyl-decanoyl-ACP + NAD | cytosol_0 | 1.3.1.0 | unknown gene | -
8-methyl-decanoyl-ACP:malonyl-[acyl-carrier-protein] C-acyltransferase (decarboxylating) | Malonyl-acyl-carrierprotein- + 8-methyl-decanoyl-ACP -> CO2 + ACP + 10-methyl-3-oxo-dodecanoyl-ACP | cytosol_0 | 2.3.1.0 | fig|86416.3.peg.4806 and (fig|86416.3.peg.4802 or fig|86416.3.peg.2090) | -
10-methyl-3-oxo-dodecanoyl-ACP:NADP+ oxidoreductase | NADPH + 10-methyl-3-oxo-dodecanoyl-ACP + H+ -> NADP + 10-methyl-3-hydroxy-dodecanoyl-ACP | cytosol_0 | 1.1.1.0 | unknown gene | -
10-methyl-3-hydroxy-dodecanoyl-ACP hydro-lyase | 10-methyl-3-hydroxy-dodecanoyl-ACP -> 10-methyl-trans-dodec-2-enoyl-ACP + H2O | cytosol_0 | 4.2.1.0 | unknown gene | -
10-methyl-trans-dodec-2-enoyl-ACP:NADP+ oxidoreductase (A-specific) | H+ + NADPH + 10-methyl-trans-dodec-2-enoyl-ACP -> NADP + 10-methyl-dodecanoyl-ACP | cytosol_0 | 1.3.1.0 | unknown gene | -
10-methyl-dodecanoyl-ACP:malonyl-[acyl-carrier-protein] C-acyltransferase (decarboxylating) | Malonyl-acyl-carrierprotein- + 10-methyl-dodecanoyl-ACP -> CO2 + ACP + 12-methyl-3-oxo-tetra-decanoyl-ACP | cytosol_0 | 2.3.1.0 | fig|86416.3.peg.4806 and (fig|86416.3.peg.2090 or fig|86416.3.peg.4802) | -
12-methyl-3-oxo-tetra-decanoyl-ACP:NADP+ oxidoreductase | H+ + NADPH + 12-methyl-3-oxo-tetra-decanoyl-ACP -> NADP + 12-methyl-3-hydroxy-tetra-decanoyl-ACP | cytosol_0 | 1.1.1.0 | unknown gene | -
12-methyl-3-hydroxy-tetra-decanoyl-ACP hydro-lyase | 12-methyl-3-hydroxy-tetra-decanoyl-ACP -> H2O + 12-methyl-trans-tetra-dec-2-enoyl-ACP | cytosol_0 | 4.2.1.0 | unknown gene | -
12-methyl-trans-tetra-dec-2-enoyl-ACP:NAD+ oxidoreductase (A-specific) | NADH + 12-methyl-trans-tetra-dec-2-enoyl-ACP + H+ -> NAD + 12-methyl-tetra-decanoyl-ACP | cytosol_0 | 1.3.1.0 | unknown gene | -
12-methyl-tetra-decanoyl-ACP:malonyl-[acyl-carrier-protein] C-acyltransferase (decarboxylating) | Malonyl-acyl-carrierprotein- + 12-methyl-tetra-decanoyl-ACP -> CO2 + ACP + 14-methyl-3-oxo-hexa-decanoyl-ACP | cytosol_0 | 2.3.1.0 | (fig|86416.3.peg.4802 or fig|86416.3.peg.2090) and fig|86416.3.peg.4806 | -
14-methyl-3-oxo-hexa-decanoyl-ACP:NADP+ oxidoreductase | H+ + NADPH + 14-methyl-3-oxo-hexa-decanoyl-ACP -> 14-methyl-3-hydroxy-hexa-decanoyl-ACP + NADP | cytosol_0 | 1.1.1.0 | unknown gene | -
14-methyl-3-hydroxy-hexa-decanoyl-ACP hydro-lyase | 14-methyl-3-hydroxy-hexa-decanoyl-ACP -> H2O + 14-methyl-trans-hexa-dec-2-enoyl-ACP | cytosol_0 | 4.2.1.0 | unknown gene | -
14-methyl-trans-hexa-dec-2-enoyl-ACP:NADP+ oxidoreductase (A-specific) | 14-methyl-trans-hexa-dec-2-enoyl-ACP + NADPH + H+ -> NADP + 14-methyl-hexa-decanoyl-ACP | cytosol_0 | 1.3.1.0 | unknown gene | -
DNA replication | -> DNA replication | cytosol_0 | - | fig|86416.3.peg.1 and fig|86416.3.peg.3573 and fig|86416.3.peg.6 and fig|86416.3.peg.2160 and unknown genes and fig|86416.3.peg.4575 and fig|86416.3.peg.1445 and fig|86416.3.peg.7 and unknown genes and fig|86416.3.peg.2703 and unknown genes and (fig|86416.3.peg.3387 or fig|86416.3.peg.4879 or fig|86416.3.peg.307 or fig|86416.3.peg.3203 or fig|86416.3.peg.1409 or fig|86416.3.peg.3100 or fig|86416.3.peg.3139 or fig|86416.3.peg.4315) and fig|86416.3.peg.2 and fig|86416.3.peg.161 and fig|86416.3.peg.2561 and fig|86416.3.peg.2430 and fig|86416.3.peg.93 and fig|86416.3.peg.2459 and unknown gene and fig|86416.3.peg.2704 | -
aminopeptidase | H2O + gly-asp-L <-> Glycine + L-Aspartate | cytosol_0 | 3.4.13.18 | (fig|86416.3.peg.1177 or fig|86416.3.peg.4499) or fig|86416.3.peg.2830 | -
Gly-Phe aminopeptidase | H2O + Gly-Phe <-> Glycine + L-Phenylalanine | cytosol_0 | 3.4.11.2 | (fig|86416.3.peg.4499 or fig|86416.3.peg.1177) or fig|86416.3.peg.2830 | -
aminopeptidase | H2O + L-alanylglycine <-> Glycine + L-Alanine | cytosol_0 | 3.4.13.18 | (fig|86416.3.peg.1177 or fig|86416.3.peg.4499) or fig|86416.3.peg.2830 | -
Gly-Try aminopeptidase | H2O + Gly-Tyr <-> Glycine + L-Tyrosine | cytosol_0 | 3.4.11.2 | (fig|86416.3.peg.1177 or fig|86416.3.peg.4499) or fig|86416.3.peg.2830 | -
aminopeptidase | H2O + Gly-Gln <-> Glycine + L-Glutamine | cytosol_0 | 3.4.13.18 | (fig|86416.3.peg.1177 or fig|86416.3.peg.4499) or fig|86416.3.peg.2830 | -
Gly-Cys aminopeptidase | H2O + Gly-Cys <-> Glycine + L-Cysteine | cytosol_0 | 3.4.11.2 | (fig|86416.3.peg.1177 or fig|86416.3.peg.4499) or fig|86416.3.peg.2830 | -
methionyl aminopeptidase | H2O + gly-glu-L <-> L-Glutamate + Glycine | cytosol_0 | - | (fig|86416.3.peg.4499 or fig|86416.3.peg.1177) or fig|86416.3.peg.2830 | -
10-Formyltetrahydrofolate:L-glutamate ligase (ADP-forming) | ATP + L-Glutamate + 10-Formyltetrahydrofolate -> ADP + Phosphate + H+ + 10-Formyl-THF-L-glutamate | cytosol_0 | 6.3.2.12, 6.3.2.17 | fig|86416.3.peg.3110 and fig|86416.3.peg.3110 | -
methionyl aminopeptidase | H2O + ala-L-glu-L <-> L-Glutamate + L-Alanine | cytosol_0 | - | (fig|86416.3.peg.4499 or fig|86416.3.peg.1177) or fig|86416.3.peg.2830 | -
4-Hydroxy-L-glutamate:2-oxoglutarate aminotransferase | 2-Oxoglutarate + 4-Hydroxy-L-glutamate <-> L-Glutamate + 4-Hydroxy-2-oxoglutarate | cytosol_0 | 2.6.1.23 | fig|86416.3.peg.4770 or fig|86416.3.peg.2596 or fig|86416.3.peg.3656 or fig|86416.3.peg.4087 or fig|86416.3.peg.902 or fig|86416.3.peg.4875 or fig|86416.3.peg.1386 or fig|86416.3.peg.4231 or fig|86416.3.peg.2996 | -
ATP:L-glutamate 1-phosphotransferase | ATP + L-Glutamate + H+ <-> ADP + L-Glutamyl 1-phosphate | cytosol_0 | 2.7.2.13 | fig|86416.3.peg.3633 | -
methionyl aminopeptidase | H2O + ala-L-Thr-L <-> L-Alanine + L-Threonine | cytosol_0 | - | (fig|86416.3.peg.4499 or fig|86416.3.peg.1177) or fig|86416.3.peg.2830 | -
aminopeptidase | H2O + Ala-Gln <-> L-Alanine + L-Glutamine | cytosol_0 | 3.4.13.18 | (fig|86416.3.peg.4499 or fig|86416.3.peg.1177) or fig|86416.3.peg.2830 | -
aminopeptidase | H2O + ala-L-asp-L <-> L-Alanine + L-Aspartate | cytosol_0 | 3.4.13.18 | (fig|86416.3.peg.1177 or fig|86416.3.peg.4499) or fig|86416.3.peg.2830 | -
aminopeptidase | H2O + Ala-His <-> L-Alanine + L-Histidine | cytosol_0 | 3.4.13.18 | (fig|86416.3.peg.1177 or fig|86416.3.peg.4499) or fig|86416.3.peg.2830 | -
methionyl aminopeptidase | H2O + H+ + met-L-ala-L <-> L-Alanine + L-Methionine | cytosol_0 | - | (fig|86416.3.peg.1177 or fig|86416.3.peg.4499) or fig|86416.3.peg.2830 | -
aminopeptidase | H2O + Gly-Met <-> Glycine + L-Methionine | cytosol_0 | 3.4.13.18 | (fig|86416.3.peg.1177 or fig|86416.3.peg.4499) or fig|86416.3.peg.2830 | -
Gly-Leu aminopeptidase | H2O + Gly-Leu <-> Glycine + L-Leucine | cytosol_0 | 3.4.11.2 | (fig|86416.3.peg.4499 or fig|86416.3.peg.1177) or fig|86416.3.peg.2830 | -
Glycodeoxycholate amidohydrolase | H2O + Glycodeoxycholate <-> Glycine + Deoxycholate | cytosol_0 | 3.5.1.24 | fig|86416.3.peg.4482 or fig|86416.3.peg.3038 | -
methionyl aminopeptidase | H2O + gly-asn-L <-> Glycine + L-Asparagine | cytosol_0 | - | (fig|86416.3.peg.4499 or fig|86416.3.peg.1177) or fig|86416.3.peg.2830 | -
Taurodeoxycholate amidohydrolase | H2O + Taurodeoxycholate <-> Taurine + Deoxycholate | cytosol_0 | 3.5.1.24 | fig|86416.3.peg.4482 or fig|86416.3.peg.3038 | -
L-Histidinol:NAD+ oxidoreductase | H2O + 2 NAD + L-Histidinol <-> 2 NADH + 3 H+ + L-Histidine | cytosol_0 | 1.1.1.23 | fig|86416.3.peg.4051 | -
L-Glutamine:D-glutamyl-peptide 5-glutamyltransferase | L-Glutamine + D-Glutamyl-peptide <-> NH3 + 5-L-Glutamyl-D-glutamyl-peptide | cytosol_0 | 2.3.2.1 | fig|86416.3.peg.3520 | -
thiazole phosphate synthesis | ATP + L-Tyrosine + L-Cysteine + 1-deoxy-D-xylulose5-phosphate -> H2O + CO2 + PPi + AMP + L-Alanine + 2 H+ + 4-Methyl-5--2-phosphoethyl-thiazole + 4-Hydroxy-benzylalcohol | cytosol_0 | - | unknown genes and (fig|86416.3.peg.2385 or fig|86416.3.peg.3048 or fig|86416.3.peg.387 or fig|86416.3.peg.3176 or fig|86416.3.peg.4062) and fig|86416.3.peg.4364 and unknown genes | -
O-Succinyl-L-homoserine succinate-lyase (adding cysteine) | Succinate + H+ + Cystathionine <-> L-Cysteine + O-Succinyl-L-homoserine | cytosol_0 | 2.5.1.48 | fig|86416.3.peg.1639 | -
ATP:guanidinoethyyl-methyl-phosphate phosphotransferase | ATP + Guanidinoethyl methyl phosphate <-> ADP + H+ + N'-Phosphoguanidinoethyl methyl phosphate | cytosol_0 | 2.7.3.7 | fig|86416.3.peg.3235 | -
Sulfate adenyltransferase | H2O + ATP + GTP + Sulfate <-> Phosphate + PPi + GDP + H+ + APS | cytosol_0 | - | fig|86416.3.peg.4352 and fig|86416.3.peg.4353 | -
O-Succinylbenzoyl-CoA 1,4-dihydroxy-2-naphthoate-lyase | Succinylbenzoyl-CoA -> CoA + 1-4-Dihydroxy-2-naphthoate | cytosol_0 | 4.1.3.36 | fig|86416.3.peg.1970 | -
ATP:D-ribose-5-phosphate 1-phosphotransferase | ATP + H+ + ribose-5-phosphate <-> ADP + Ribose 1,5-bisphosphate | cytosol_0 | 2.7.1.18 | fig|86416.3.peg.356 | -
anteisopentadecanoyl-UDP-glucosyltransferase (monoglucosyl) | UDP-glucose + 1,2-Dianteisopentadecanoyl-sn-glycerol <-> UDP + Monoglucosyl-1,2 dianteisopentadecanoylglycerol | cytosol_0 | - | fig|86416.3.peg.346 | -
anteisopentadecanoyl-UDP-glucosyltransferase (diglucosyl) | UDP-glucose + Monoglucosyl-1,2 dianteisopentadecanoylglycerol <-> UDP + Diglucosyl-1,2 dianteisopentadecanoylglycerol | cytosol_0 | - | fig|86416.3.peg.346 | -
Deoxylimonate A-ring-lactonohydrolase | H2O + Deoxylimonate <-> H+ + Deoxylimononic acid D-ring-lactone | cytosol_0 | 3.1.1.46 | fig|86416.3.peg.463 | -
rxn03463 | CMP-N-acetylneuraminate + GT1a <-> CMP + H+ + GQ1 | cytosol_0 | 2.4.99.8 | fig|86416.3.peg.2815 | -
Lactose galactohydrolase | H2O + LACT <-> D-Glucose + Galactose | cytosol_0 | 3.2.1.108, 3.2.1.23 | fig|86416.3.peg.690 or fig|86416.3.peg.690 | -
Maltodextrin glucosidase (maltopentaose) | H2O + Maltopentaose <-> D-Glucose + Maltotetraose | cytosol_0 | - | fig|86416.3.peg.3916 or fig|86416.3.peg.3923 or fig|86416.3.peg.3901 or fig|86416.3.peg.3928 | -
D-Glucose-1-phosphate:D-glucose-1-phosphate 6-phosphotransferase | 2 H+ + 2 Glucose-1-phosphate <-> D-Glucose + D-glucose-1,6-biphosphate | cytosol_0 | 2.7.1.41 | fig|86416.3.peg.4864 or fig|86416.3.peg.2284 | -
Maltodextrin glucosidase (maltohexaose) | H2O + Maltohexaose <-> D-Glucose + Maltopentaose | cytosol_0 | - | fig|86416.3.peg.3901 or fig|86416.3.peg.3928 or fig|86416.3.peg.3923 or fig|86416.3.peg.3916 | -
Maltodextrin glucosidase (maltotetraose) | H2O + Maltotetraose <-> D-Glucose + Amylotriose | cytosol_0 | - | fig|86416.3.peg.3916 or fig|86416.3.peg.3923 or fig|86416.3.peg.3928 or fig|86416.3.peg.3901 | -
D glucose aldose ketose isomerase | D-Glucose <-> D-Fructose | cytosol_0 | 5.3.1.5 | fig|86416.3.peg.1398 or fig|86416.3.peg.4427 | -
ATP:D-fructose 6-phosphotransferase | ATP + D-Fructose <-> ADP + H+ + D-fructose-6-phosphate | cytosol_0 | 2.7.1.1, 2.7.1.4 | fig|86416.3.peg.4069 | -
D-Mannitol-1-phosphate:NAD+ 5-oxidoreductase | NAD + D-mannitol-1-phosphate <-> NADH + H+ + D-fructose-6-phosphate | cytosol_0 | 1.1.1.17 | fig|86416.3.peg.1396 or fig|86416.3.peg.1396 | -
D mannose 6 phosphate aldose ketose isomerase | D-mannose-6-phosphate <-> D-fructose-6-phosphate | cytosol_0 | 5.3.1.8 | fig|86416.3.peg.3437 | -
D glucose 6 phosphate aldose ketose isomerase | D-glucose-6-phosphate <-> D-fructose-6-phosphate | cytosol_0 | 5.3.1.9 | fig|86416.3.peg.4427 or fig|86416.3.peg.1398 | -
beta D fructose 2 6 bisphosphate 2 phosphohydrolase | H2O + D-Fructose 2,6-bisphosphate <-> Phosphate + 2 H+ + D-fructose-6-phosphate | cytosol_0 | 3.1.3.46 | fig|86416.3.peg.3657 or fig|86416.3.peg.3891 | -
Maltodextrin glucosidase (maltoheptaose) | H2O + Maltoheptaose <-> D-Glucose + Maltohexaose | cytosol_0 | - | fig|86416.3.peg.3916 or fig|86416.3.peg.3928 or fig|86416.3.peg.3901 or fig|86416.3.peg.3923 | -
Gal beta1 3GalNAc beta1 4Gal beta1 4Glc beta1 1Cer galactohydrolase | H2O + GA1 <-> Galactose + GA2 | cytosol_0 | 3.2.1.23 | fig|86416.3.peg.690 | -
ATP:nucleoside-phosphate phosphotransferase | ATP + Nucleoside phosphate <-> ADP + NDP | cytosol_0 | 2.7.4.4 | fig|86416.3.peg.2427 | -
diacylglycerol kinase (n-C14:1) | ATP + 1,2-Diacyl-sn-glycerol ditetradec-7-enoyl <-> ADP + 1,2-ditetradec-7-enoyl-sn-glycerol 3-phosphate | cytosol_0 | 2.7.1.107 | fig|86416.3.peg.2182 | -
CDP-diacylglycerol synthetase (n-C14:1) | CTP + 1,2-ditetradec-7-enoyl-sn-glycerol 3-phosphate <-> PPi + H+ + CDP-1,2-ditetradec-7-enoylglycerol | cytosol_0 | 2.7.7.41 | fig|86416.3.peg.2568 | -
Phosphatidylserine syntase (n-C14:1) | L-Serine + CDP-1,2-ditetradec-7-enoylglycerol -> CMP + 2 H+ + phosphatidylserine ditetradec-7-enoyl | cytosol_0 | 2.7.8.8 | fig|86416.3.peg.1257 | -
Phosphatidylserine decarboxylase (n-C14:1) | 2 H+ + phosphatidylserine ditetradec-7-enoyl <-> CO2 + phosphatidylethanolamine ditetradec-7-enoyl | cytosol_0 | 4.1.1.65 | fig|86416.3.peg.51 | -
Formate:dihydrofolate ligase (ADP-forming) | ATP + Formate + Dihydrofolate <-> ADP + Phosphate + 10-Formyldihydrofolate | cytosol_0 | 6.3.4.17 | fig|86416.3.peg.3244 | -
O3 acetyl L serine thiosulfate 2 amino 2 carboxyethyltransferase reducing L cysteine forming | H2S2O3 + O-Acetyl-L-serine + trdrd -> Acetate + H+ + Sulfite + L-Cysteine + trdox | cytosol_0 | 2.5.1.47, 2.5.1.49 | fig|86416.3.peg.4196 or fig|86416.3.peg.513 or fig|86416.3.peg.1734 or fig|86416.3.peg.4210 or fig|86416.3.peg.3177 | -
sulphite reductase | 3 H2O + H2S + 3 Oxidizedferredoxin <-> 6 H+ + Sulfite + 3 Reducedferredoxin | cytosol_0 | 1.8.7.1 | fig|86416.3.peg.4276 or fig|86416.3.peg.4361 | -
pyruvate ferredoxin oxidoreductase | CO2 + Acetyl-CoA + H+ + Reducedferredoxin <-> CoA + Pyruvate + Oxidizedferredoxin | cytosol_0 | 1.2.7.1 | fig|86416.3.peg.2970 or fig|86416.3.peg.2971 | -
2-Acetolactate pyruvate-lyase (carboxylating) | TPP + ALCTT <-> Pyruvate + 2-Hydroxyethyl-ThPP | cytosol_0 | 2.2.1.6 | fig|86416.3.peg.1299 and (fig|86416.3.peg.2201 or fig|86416.3.peg.1298) | -
(S)-2-Aceto-2-hydroxybutanoate pyruvate-lyase (carboxylating) | 2-Oxobutyrate + 2-Hydroxyethyl-ThPP <-> TPP + 2-Aceto-2-hydroxybutanoate | cytosol_0 | 2.2.1.6 | fig|86416.3.peg.1299 and (fig|86416.3.peg.1298 or fig|86416.3.peg.2201) | -
quinone reductase | NADH + H+ + 2-Demethylmenaquinone 8 -> NAD + 2-Demethylmenaquinol 8 | cytosol_0 | 1.6.5.2, 1.6.5.3 | fig|86416.3.peg.590 | -
Glycolate oxidase | Glycolate + 2-Demethylmenaquinone 8 <-> Glyoxalate + 2-Demethylmenaquinol 8 | cytosol_0 | - | unknown gene and (fig|86416.3.peg.3662 or fig|86416.3.peg.3343) and unknown gene | -
aldehyde dehydrogenase (glyoxylate, NAD) | H2O + NAD + Glyoxalate <-> NADH + 2 H+ + Oxalate | cytosol_0 | - | fig|86416.3.peg.2114 | -
Glycolate oxidase | Glycolate + Ubiquinone-8 <-> Glyoxalate + Ubiquinol-8 | cytosol_0 | - | (fig|86416.3.peg.3343 or fig|86416.3.peg.3662) and unknown genes | -
rxn03185 | CMP-N-acetylneuraminate + GD1a <-> CMP + H+ + GT1b | cytosol_0 | 2.4.99.8 | fig|86416.3.peg.2815 | -
rxn02687 | NAD + (R)-Mandelate <-> NADH + H+ + Benzoylformate | cytosol_0 | 1.1.1.379, 1.2.1.- | fig|86416.3.peg.4715 | -
4-methyl-pentanoyl-ACP:malonyl-[acyl-carrier-protein] C-acyltransferase (decarboxylating) | Malonyl-acyl-carrierprotein- + 4-methyl-pentanoyl-ACP -> CO2 + ACP + 6-methyl-3-oxo-heptanoyl-ACP | cytosol_0 | 2.3.1.0 | (fig|86416.3.peg.2090 or fig|86416.3.peg.4802) and fig|86416.3.peg.4806 | -
anteisoheptadecanoyl-UDP-glucosyltransferase (monoglucosyl) | UDP-glucose + 1,2-Dianteisoheptadecanoyl-sn-glycerol <-> UDP + Monoglucosyl-1,2 dianteisoheptadecanoylglycerol | cytosol_0 | - | fig|86416.3.peg.346 | -
anteisoheptadecanoyl-UDP-glucosyltransferase (diglucosyl) | UDP-glucose + Monoglucosyl-1,2 dianteisoheptadecanoylglycerol <-> UDP + Diglucosyl-1,2 dianteisoheptadecanoylglycerol | cytosol_0 | - | fig|86416.3.peg.346 | -
anteisoheptadecanoyl-lipoteichoic acid synthesis (n=24), linked, unsubstituted | Diglucosyl-1,2 dianteisoheptadecanoylglycerol + 24 CDPglycerol -> 24 CMP + Anteisoheptadecanoyllipoteichoic acid (n=24), linked, unsubstituted + 24 H+ | cytosol_0 | 2.7.8.12 | unknown gene | -
anteisoheptadecanoyl-lipoteichoic acid synthesis (n=24), linked, glucose substituted | 24 UDP-glucose + Anteisoheptadecanoyllipoteichoic acid (n=24), linked, unsubstituted -> Anteisoheptadecanoyllipoteichoic acid (n=24), linked, glucose substituted + 24 UDP | cytosol_0 | 2.4.1.52 | unknown gene | -
anteisoheptadecanoyl-lipoteichoic acid synthesis (n=24), unlinked, D-alanine substituted | 24 ATP + Anteisoheptadecanoyllipoteichoic acid (n=24), linked, unsubstituted + 24 D-Alanine -> 24 PPi + Anteisoheptadecanoyllipoteichoic acid (n=24), linked, D-alanine substituted + 48 H+ + 24 AMP | cytosol_0 | - | unknown gene | -
anteisoheptadecanoyl-lipoteichoic acid synthesis (n=24), linked, N-acetylglucosamine substituted | Anteisoheptadecanoyllipoteichoic acid (n=24), linked, unsubstituted + 24 UDP-N-acetylglucosamine -> 24 UDP + Anteisoheptadecanoyllipoteichoic acid (n=24), linked, N-acetyl-D-glucosamine | cytosol_0 | 2.7.8.- | unknown gene | -
reduced riboflavin NAD plus oxidoreductase | NADH + 2 H+ + Riboflavin <-> NAD + Reduced riboflavin | cytosol_0 | 1.5.1.30, 1.5.1.41 | fig|86416.3.peg.2818 | -
NAD kinase (dTTP) | NAD + TTP <-> NADP + H+ + dTDP | cytosol_0 | 2.7.1.23 | fig|86416.3.peg.2810 | -
methionyl aminopeptidase | H2O + gly-pro-L -> Glycine + L-Proline | cytosol_0 | - | (fig|86416.3.peg.1177 or fig|86416.3.peg.4499) or fig|86416.3.peg.2830 | -
FACOAL150(anteiso) | ATP + CoA + fa4 -> PPi + AMP + fa4coa | cytosol_0 | 6.2.1.3 | fig|86416.3.peg.4010 or fig|86416.3.peg.3694 | -
lactate oxidation | L-Lactate + Ubiquinone-8 -> Pyruvate + Ubiquinol-8 | cytosol_0 | 1.1.2.3 | fig|86416.3.peg.2966 or fig|86416.3.peg.4796 | -
6-methyl-heptanoyl-ACP:malonyl-[acyl-carrier-protein] C-acyltransferase (decarboxylating) | Malonyl-acyl-carrierprotein- + 6-methyl-heptanoyl-ACP -> CO2 + ACP + 8-methyl-3-oxo-nonanoyl-ACP | cytosol_0 | 2.3.1.0 | (fig|86416.3.peg.4802 or fig|86416.3.peg.2090) and fig|86416.3.peg.4806 | -
(1-Hydroxycyclohexan-1-yl)acetyl-CoA cyclohexanone-lyase | (1-Hydroxycyclohexan-1-yl)acetyl-CoA <-> Acetyl-CoA + H+ + Cyclohexanone | cytosol_0 | 4.1.3.35 | fig|86416.3.peg.1160 or fig|86416.3.peg.644 | -
Acetyl-CoA:carbon-dioxide ligase (ADP-forming) | Acetyl-CoA + Carboxybiotin-carboxyl-carrier protein -> Malonyl-CoA + Holo-[carboxylase] | cytosol_0 | 6.4.1.2 | fig|86416.3.peg.4797 and fig|86416.3.peg.4798 | -
b-ketoacyl synthetase (n-C18:1) | 8 Malonyl-CoA + 22 H+ + 15 NADPH + Acetyl-CoA -> octadecenoate + 8 CO2 + 9 CoA + 7 H2O + 15 NADP | cytosol_0 | - | unknown gene | -
biotin-carboxyl-carrier-protein:carbon-dioxide ligase (ADP-forming) | ATP + H2CO3 + Holo-[carboxylase] <-> ADP + Phosphate + H+ + Carboxybiotin-carboxyl-carrier protein | cytosol_0 | 6.3.4.14 | fig|86416.3.peg.4799 and unknown gene and fig|86416.3.peg.4801 and fig|86416.3.peg.1644 | -
Citramalyl-CoA hydro-lyase | Citramalyl-CoA <-> H2O + Itaconyl-CoA | cytosol_0 | 4.2.1.56 | fig|86416.3.peg.704 | -
isopentadecanoyl-Diacylglycerol kinase | ATP + 1,2-Diisopentadecanoyl-sn-glycerol <-> ADP + 1,2-diisopentadecanoyl-sn-glycerol 3-phosphate | cytosol_0 | 2.7.1.107 | fig|86416.3.peg.2182 | -
isopentadecanoyl-phosphatidate cytidylyltransferase | CTP + 1,2-diisopentadecanoyl-sn-glycerol 3-phosphate <-> PPi + H+ + CDP-1,2-diisopentadecanoylglycerol | cytosol_0 | 2.7.7.41 | fig|86416.3.peg.2568 | -
isopentadecanoyl-CDPdiacylglycerol-serine O-phosphatidyltransferase | L-Serine + CDP-1,2-diisopentadecanoylglycerol -> CMP + 2 H+ + Diisopentadecanoylphosphatidylserine | cytosol_0 | 2.7.8.8 | fig|86416.3.peg.1257 | -
isopentadecanoyl-phosphatidylserine decarboxylase | 2 H+ + Diisopentadecanoylphosphatidylserine <-> CO2 + Diisopentadecanoylphosphatidylethanolamine | cytosol_0 | 4.1.1.65 | fig|86416.3.peg.51 | -
Biuret amidohydrolase | H2O + H+ + Biuret <-> CO2 + NH3 + Urea | cytosol_0 | 3.5.1.84 | fig|86416.3.peg.1112 or fig|86416.3.peg.2431 | -
D ribose aldose ketose isomerase | D-Ribose <-> D-Ribulose | cytosol_0 | 5.3.1.20 | fig|86416.3.peg.3485 | -
diacylglycerol kinase (n-C18:1) | ATP + 1,2-Diacyl-sn-glycerol dioctadec-11-enoyl <-> ADP + 1,2-dioctadec-11-enoyl-sn-glycerol 3-phosphate | cytosol_0 | 2.7.1.107 | fig|86416.3.peg.2182 | -
CDP-diacylglycerol synthetase (n-C18:1) | CTP + 1,2-dioctadec-11-enoyl-sn-glycerol 3-phosphate <-> PPi + H+ + CDP-1,2-dioctadec-11-enoylglycerol | cytosol_0 | 2.7.7.41 | fig|86416.3.peg.2568 | -
Phosphatidylserine syntase (n-C18:1) | L-Serine + CDP-1,2-dioctadec-11-enoylglycerol -> CMP + 2 H+ + phosphatidylserine dioctadec-11-enoyl | cytosol_0 | 2.7.8.8 | fig|86416.3.peg.1257 | -
Phosphatidylserine decarboxylase (n-C18:1) | 2 H+ + phosphatidylserine dioctadec-11-enoyl <-> CO2 + phosphatidylethanolamine dioctadec-11-enoyl | cytosol_0 | 4.1.1.65 | fig|86416.3.peg.51 | -
diacylglycerol kinase (n-C16:0) | ATP + 1,2-Diacyl-sn-glycerol dihexadecanoyl <-> ADP + 1,2-dihexadecanoyl-sn-glycerol 3-phosphate | cytosol_0 | 2.7.1.107 | fig|86416.3.peg.2182 | -
CDP-diacylglycerol synthetase (n-C16:0) | CTP + 1,2-dihexadecanoyl-sn-glycerol 3-phosphate <-> PPi + H+ + CDP-1,2-dihexadecanoylglycerol | cytosol_0 | 2.7.7.41 | fig|86416.3.peg.2568 | -
Phosphatidylserine syntase (n-C16:0) | L-Serine + CDP-1,2-dihexadecanoylglycerol -> CMP + 2 H+ + phosphatidylserine dihexadecanoyl | cytosol_0 | 2.7.8.8 | fig|86416.3.peg.1257 | -
Phosphatidylserine decarboxylase (n-C16:0) | 2 H+ + phosphatidylserine dihexadecanoyl <-> CO2 + phosphatidylethanolamine dihexadecanoyl | cytosol_0 | 4.1.1.65 | fig|86416.3.peg.51 | -